One subsystem of 1408268.58 (emmamglass/PATHGENN), a genome-scale metabolic model of Corynebacterium ulcerans FRC58: 10 reactions and 14 genes.
The model file names no subsystems; reactions are grouped by the subsystem or pathway that their identifiers have in BiGG, VMH, KEGG or MetaCyc, so a group may be only a fragment of its pathway.
Identifiers like cuq:Cul210931_1110 are KEGG genes, often of other species, which seem to stand in for this genome's matching genes.

- ATP + PRPP → PPi + H+ + Phosphoribosyl-ATP in the cytosol. Phosphoribosyladenosine Triphosphate:Pyrophosphate Phosphoribosyltransferase (EC 2.4.2.17), encoded by cuq:Cul210931_1110.
- Phosphoribosyl-ATP + H2O → PPi + 2 H+ + Phosphoribosyl-AMP in the cytosol. Phosphoribosyl-Atp Pyrophosphatase (EC 3.6.1.31), encoded by cul:CULC22_01120.
- Phosphoribosyl-AMP + H2O ⇌ phosphoribosylformiminoaicar-phosphate in the cytosol. 1-(5-phospho-D-ribosyl)-AMP 1,6-hydrolase (EC 3.5.4.19), encoded by cul:CULC22_01471.
- phosphoribosylformiminoaicar-phosphate ⇌ phosphoribulosylformimino-AICAR-phosphate in the cytosol. 1-(5-Phosphoribosyl)-5-[(5-Phosphoribosylamino)Methylideneamino]Imidazole-4-Carboxamide Ketol-Isomerase (EC 5.3.1.16), encoded by asoc:CB4_00739.
- L-Glutamine + phosphoribulosylformimino-AICAR-phosphate → D-erythro-imidazol-glycerol-phosphate + L-Glutamate + H+ + AICAR in the cytosol. GLUTAMIDOTRANS-RXN (EC 2.4.2.-, 4.1.3.-, 4.3.2.10), encoded by cuc:CULC809_01460 or cul:CULC22_01472.
- imidazole acetol-phosphate + L-Glutamate ⇌ L-histidinol-phosphate + 2-Oxoglutarate in the cytosol. 5-Amino-2-oxopentanoate:2-oxoglutarate aminotransferase (EC 2.6.1.9), encoded by cuq:Cul210931_1550 or cul:CULC22_01479 or cuq:Cul210931_0166.
- H2O + L-histidinol-phosphate → L-Histidinol + Phosphate in the cytosol. HISTIDPHOS-RXN (EC 3.1.3.15), encoded by ckp:ckrop_1443 or cuz:Cul05146_0662.
- NAD + L-Histidinol ⇌ NADH + H+ + L-Histidinal in the cytosol. Histidinol dehydrogenase (EC 1.1.1.23), encoded by bcv:Bcav_2396 or cul:CULC22_01480.
- L-Histidinal + H2O + NAD ⇌ L-Histidine + NADH + 2 H+ in the cytosol. Histidinal dehydrogenase (EC 1.1.1.23), encoded by bcv:Bcav_2396 or cul:CULC22_01480.
- D-erythro-imidazol-glycerol-phosphate → H2O + imidazole acetol-phosphate in the cytosol. D-erythro-1-(Imidazol-4-yl)glycerol 3-phosphate hydro-lyase (EC 4.2.1.19), encoded by cul:CULC22_01478.

Subsystem: Histidine metabolism